Transport, peroxisomal in Homo sapiens
Subsystem of recon3d_qflux (kemplab/FBA-pipeline), a genome-scale metabolic model of Homo sapiens. It holds 182 reactions and 25 genes.

- Acetoacetate [cytosol] ⇌ Acetoacetate [peroxisome]. Acetoacetate Intracellular Transport Unknown Mechanism, no gene assigned. unknown mechanism NJ
- Acetaldehyde [peroxisome] ⇌ Acetaldehyde [cytosol]. Acetaldehyde Peroxisomal Diffusion, no gene assigned.
- Acyl-Dihydroxyacetone Phosphate [cytosol] ⇌ Acyl-Dihydroxyacetone Phosphate [peroxisome]. Intracellular Transport, Peroxisomal, no gene assigned. unknown mechanism, presumptive "diffusion" - based on simulation/gap filling NJ
- ADP [cytosol] ⇌ ADP [peroxisome]. ADP Transporter, Peroxisomal, no gene assigned. most likely NOT physiological - detailed information about the peroxisomal transporters has not yet been achieved - this transport is most likely dependent on a concomitant energy consuming reaction (human ABC peroxisomal transporters: PEX family - check in future for new research articles describing biochemistry and stoichiometry) NJ
- Adrenoyl Coenzyme A [cytosol] ⇌ Adrenoyl Coenzyme A [peroxisome]. Fatty Acid Intracellular Transport, no gene assigned. interaction between peroxisomes and ER (some enzymes on the outer membrane) NJ
- 1-Alkyldihydroxyacetone Phosphate [cytosol] ⇌ 1-Alkyldihydroxyacetone Phosphate [peroxisome]. Alkyl Glycerol Phosphate Transport, no gene assigned. for alkly glycerol phosphate reductase (transmembrane rxn) - in homo sapiens glycerolipid metabolism NJ
- 2-Oxoglutarate [cytosol] ⇌ 2-Oxoglutarate [peroxisome]. Akg Transporter, Peroxisome, no gene assigned. unknown mechanism NJ
- 2-Oxoglutarate [cytosol] + Isocitric Acid [peroxisome] ⇌ 2-Oxoglutarate [peroxisome] + Isocitric Acid [cytosol]. Active Transport, no gene assigned.
- 2-Oxoglutarate [cytosol] + Isocitric Acid [mitochondrion] ⇌ 2-Oxoglutarate [mitochondrion] + Isocitric Acid [cytosol]. Mitochondrial Carrier (Mc) Tcdb:2.A.29.7.2, encoded by SLC25A1.
- Isocitric Acid [cytosol] ⇌ Isocitric Acid [peroxisome]. HMR_6986, no gene assigned.
- AMP [cytosol] ⇌ AMP [peroxisome]. AMP Transporter, Peroxisome, no gene assigned. "diffusion" NJ
- Arachidoyl Coenzyme A [cytosol] ⇌ Arachidoyl Coenzyme A [peroxisome]. Fatty Acid Intracellular Transport, no gene assigned. interaction between peroxisomes and ER (some enzymes on the outer membrane) NJ
- Arachidonoyl Coenzyme A [cytosol] ⇌ Arachidonoyl Coenzyme A [peroxisome]. Fatty Acid Intracellular Transport, no gene assigned. interaction between peroxisomes and ER (some enzymes on the outer membrane) NJ
- D-Aspartate [peroxisome] ⇌ D-Aspartate [cytosol]. D-Aspartate Transport, Peroxisomal, no gene assigned.
- ATP [cytosol] ⇌ ATP [peroxisome]. ATP Transporter, Peroxisomal, no gene assigned. most likely NOT physiological - detailed information about the peroxisomal transporters has not yet been achieved - this transport is most likely dependent on a concomitant energy consuming reaction (human ABC peroxisomal transporters: PEX family - check in future for new research articles describing biochemistry and stoichiometry) NJ
- Cervonyl Coenzyme A [cytosol] ⇌ Cervonyl Coenzyme A [peroxisome]. Fatty Acid Intracellular Transport, no gene assigned. interaction between peroxisomes and ER (some enzymes on the outer membrane) NJ
- Docosa-7,10,13,16,19-All-Cis-Pentaenoyl Coenzyme A [cytosol] ⇌ Docosa-7,10,13,16,19-All-Cis-Pentaenoyl Coenzyme A [peroxisome]. Fatty Acid Intracellular Transport, no gene assigned. interaction between peroxisomes and ER (some enzymes on the outer membrane) NJ
- CO2 [cytosol] ⇌ CO2 [peroxisome]. CO2 Peroxisomal Transport, no gene assigned.
- CoA [cytosol] ⇌ CoA [peroxisome]. Transport of Coenzyme A, Peroxisome, no gene assigned.
- 4,8-Dimethylnonanoyl Carnitine [peroxisome] ⇌ 4,8-Dimethylnonanoyl Carnitine [mitochondrion]. Carnitine Transport Peroxisome to Mitochondria, no gene assigned. mechanism not currently elucidated NJ
- (4Z,7Z,10Z,13Z,16Z)-Docosapentaenoyl Coenzyme A [cytosol] ⇌ (4Z,7Z,10Z,13Z,16Z)-Docosapentaenoyl Coenzyme A [peroxisome]. Fatty Acid Intracellular Transport, no gene assigned. interaction between peroxisomes and ER (some enzymes on the outer membrane) NJ
- Glycochenodeoxycholate [peroxisome] ⇌ Glycochenodeoxycholate [cytosol]. Bile Acid Intracellular Transport, no gene assigned. unknown mechanism, however bile acids need to be secreted out of the cell NJ
- 3Alpha,7Alpha-Dihydroxy-5Beta-Cholestanate [mitochondrion] ⇌ 3Alpha,7Alpha-Dihydroxy-5Beta-Cholestanate [peroxisome]. Lipid, Flip-Flop Intracellular Transport, no gene assigned. PMID 12840657. cholesterol precursor, transport by "diffusion" -> actually beleived to be flip-flop mechanism (PMID: 12840657). NJ
- Ethanol [cytosol] ⇌ Ethanol [peroxisome]. Transport of Ethanol, Reversible, Peroxisomal, no gene assigned.
- FADH2 [cytosol] ⇌ FADH2 [peroxisome]. Transport of FADH2, Peroxisomal, no gene assigned. most likely NOT physiological - detailed information about the peroxisomal transporters has not yet been achieved - this transport is most likely dependent on a concomitant energy consuming reaction (human ABC peroxisomal transporters: PEX family - check in future for new research articles describing biochemistry and stoichiometry) NJ
- FAD [cytosol] ⇌ FAD [peroxisome]. Transport of FAD, Peroxisomal, no gene assigned. most likely NOT physiological - detailed information about the peroxisomal transporters has not yet been achieved - this transport is most likely dependent on a concomitant energy consuming reaction (human ABC peroxisomal transporters: PEX family - check in future for new research articles describing biochemistry and stoichiometry) NJ
- Formyl Coenzyme A [peroxisome] ⇌ Formyl Coenzyme A [cytosol]. Formyl Coenzyme A Transport, no gene assigned. unknown mechanism see Verhoeven 11591435 and clayton 11356171 - added for peroxisomal oxidation of fatty acids NJ
- Farnesyl Diphosphate [peroxisome] ⇌ Farnesyl Diphosphate [cytosol]. Lipid, Flip-Flop Intracellular Transport, no gene assigned. PMID 12840657, 14713247, 12121718. cholesterol precursor, transport by "diffusion" -> actually beleived to be flip-flop mechanism (PMID: 12840657). See also Krisans (PMID: 14713247, PMID: 12121718) for synthesis of cholesterol pathway (why FRDP needs to be transported between ER and peroxisome) NJ
- Farnesyl Diphosphate [peroxisome] ⇌ Farnesyl Diphosphate [endoplasmic reticulum]. Lipid, Flip-Flop Intracellular Transport, no gene assigned. PMID 12840657, 14713247, 12121718. cholesterol precursor, transport by "diffusion" -> actually beleived to be flip-flop mechanism (PMID: 12840657). See also Krisans (PMID: 14713247, PMID: 12121718) for synthesis of cholesterol pathway (why FRDP needs to be transported between ER and peroxisome) NJ
- Glycocholate [peroxisome] ⇌ Glycocholate [cytosol]. Bile Acid Intracellular Transport, no gene assigned. unknown mechanism, however bile acids need to be secreted out of the cell NJ
- Glyoxylate [cytosol] ⇌ Glyoxylate [peroxisome]. Glyoxylate Transport, Peroxisomal, no gene assigned.
- Glycolate [cytosol] → Glycolate [peroxisome]. Transport of Glycolate  into Peroxisome, no gene assigned.
- Glycine [cytosol] ⇌ Glycine [peroxisome]. Transport of Glycine, Passive, Peroxisomal, no gene assigned.
- Hydrogen Peroxide [cytosol] ⇌ Hydrogen Peroxide [peroxisome]. Hydrogen Peroxide Peroxisomal Transport via Diffusion, no gene assigned.
- H2O [cytosol] ⇌ H2O [peroxisome]. H2O Transport, Peroxisomal, no gene assigned.
- Trans-Hexadec-2-Enoyl Coenzyme A [cytosol] ⇌ Trans-Hexadec-2-Enoyl Coenzyme A [peroxisome]. Transport of Trans-Hexadec-2-Enoyl Coenzyme A, no gene assigned. unknown mechanism NJ
- Hexacosanoyl Coenzyme A [cytosol] ⇌ Hexacosanoyl Coenzyme A [peroxisome]. Fatty Acid Intracellular Transport, no gene assigned. interaction between peroxisomes and ER (some enzymes on the outer membrane) NJ
- Hydroxymethylglutaryl Coenzyme A [cytosol] ⇌ Hydroxymethylglutaryl Coenzyme A [peroxisome]. Hydroxymethylglutaryl Coenzyme A Reversible Peroxisomal Transport, no gene assigned.
- 3-Hydroxypyruvate [cytosol] ⇌ 3-Hydroxypyruvate [peroxisome]. Hydroxypyruate Transport, Peroxisomal, no gene assigned.
- H+ [cytosol] ⇌ H+ [peroxisome]. H Transporter, Peroxisome, no gene assigned.
- Hypoxanthine [cytosol] → Hypoxanthine [peroxisome]. Hypoxanthine Diffusion in Peroxisome, no gene assigned.
- Isopentenyl Diphosphate [peroxisome] ⇌ Isopentenyl Diphosphate [cytosol]. Isopentenyl Diphosphate Transport, Peroxisomal, no gene assigned.
- Tetracosanoyl Coenzyme A [cytosol] ⇌ Tetracosanoyl Coenzyme A [peroxisome]. Fatty Acid Intracellular Transport, no gene assigned. interaction between peroxisomes and ER (some enzymes on the outer membrane) NJ
- L-Lysine [cytosol] → L-Lysine [peroxisome]. Transport of L-Lysine, Peroxisomal (Irreversible), no gene assigned.
- NADH [cytosol] → NADH [peroxisome]. NADH Transporter, Peroxisome, no gene assigned. diffusion - but unidirectional uptake into ER (to avoid loops w/ NAD/NADP) NJ
- NADPH [cytosol] → NADPH [peroxisome]. Transport of NADPH, Peroxisome, no gene assigned. diffusion - unidirectional to avoid NADP/NAD loops w/ free hydrogens NJ
- NADP+ [peroxisome] → NADP+ [cytosol]. Transport of NADP, Peroxisome, no gene assigned. diffusion - unidirectional to avoid NADP/NAD loops w/ potential for free H NJ
- NADH [peroxisome] → NADH [cytosol]. Transport of NAD, Peroxisome, no gene assigned. diffusion - but unidirectional uptake into peroxisome (to avoid loops w/ NAD/NADP) NJ
- Sodium [cytosol] ⇌ Sodium [peroxisome]. Sodium Transport via Diffusion (Perioxisome), no gene assigned.
- Ammonium [cytosol] ⇌ Ammonium [peroxisome]. Transport of Ammonium ion, Peroxisomal, no gene assigned.
- Cis-15-Tetracosenoyl Coenzyme A [cytosol] ⇌ Cis-15-Tetracosenoyl Coenzyme A [peroxisome]. Fatty Acid Intracellular Transport, no gene assigned. interaction between peroxisomes and ER (some enzymes on the outer membrane) NJ
- Superoxide [cytosol] ⇌ Superoxide [peroxisome]. Transport of peroxide Anion via Diffusion, Peroxisomal, no gene assigned.
- Oxygen [cytosol] ⇌ Oxygen [peroxisome]. Transport of Oxygen, Peroxisomal, no gene assigned.
- Octanoyl Coenzyme A (N-C8:0 Coenzyme A) [cytosol] ⇌ Octanoyl Coenzyme A (N-C8:0 Coenzyme A) [peroxisome]. Fatty Acid Intracellular Transport, no gene assigned. interaction between peroxisomes and ER (some enzymes on the outer membrane) NJ
- Octadecenoyl Coenzyme A (N-C18:1 Coenzyme A) [cytosol] ⇌ Octadecenoyl Coenzyme A (N-C18:1 Coenzyme A) [peroxisome]. Fatty Acid Intracellular Transport, no gene assigned. interaction between peroxisomes and ER (some enzymes on the outer membrane) NJ
- Oxalate [peroxisome] → Oxalate [cytosol]. Oxalate Transport Out of Peroxisome, no gene assigned.
- Orthophosphate [cytosol] ⇌ Orthophosphate [peroxisome]. Phosphate Transporter, Peroxisome, no gene assigned.
- Palmitoyl Coenzyme A (N-C16:0 Coenzyme A) [cytosol] ⇌ Palmitoyl Coenzyme A (N-C16:0 Coenzyme A) [peroxisome]. Fatty Acid Intracellular Transport, no gene assigned. interaction between peroxisomes and ER (some enzymes on the outer membrane) NJ
- Diphosphate [cytosol] ⇌ Diphosphate [peroxisome]. Diphosphate Transporter, Peroxisome, no gene assigned.
- Pristanal [peroxisome] ⇌ Pristanal [cytosol]. Transport of Pristanal, Peroxisomal, no gene assigned. PMID 11591435. Mechanism not known, see PMID 11591435 for justification. NJ
- Pristanic Acid [peroxisome] ⇌ Pristanic Acid [cytosol]. Transport of Pristanic Acid, Peroxisomal, no gene assigned. PMID 11591435. Mechanism not known, see PMID 11591435 for justification. NJ
- R Total [cytosol] ⇌ R Total [peroxisome]. Fatty Acid Intracellular Transport, no gene assigned. PMID 15590999. unknown mechanism for transport - carnitine transporter for malonyl CoA found in peroxisome, however transport of other, longer chain FA not yet discovered (PMID: 15590999)
- Sarcosine [cytosol] → Sarcosine [peroxisome]. Transport of Sarcosine, Peroxisomal, no gene assigned.
- Phytanoyl Coenzyme A [cytosol] ⇌ Phytanoyl Coenzyme A [peroxisome]. Sterol Carrier Protein 2, encoded by SCP2. intracellular transport, mechanism details not presently known NJ
- 4,8 Dimethylnonanoyl Coenzyme A [cytosol] ⇌ 4,8 Dimethylnonanoyl Coenzyme A [peroxisome]. Sterol Carrier Protein 2, encoded by SCP2. intracellular transport, mechanism details not presently known NJ
- L-Serine [cytosol] ⇌ L-Serine [peroxisome]. L-Serine Transport, Peroxisomal, no gene assigned.
- Stearoyl Coenzyme A (N-C18:0 Coenzyme A) [cytosol] ⇌ Stearoyl Coenzyme A (N-C18:0 Coenzyme A) [peroxisome]. Fatty Acid Intracellular Transport, no gene assigned. interaction between peroxisomes and ER (some enzymes on the outer membrane) NJ
- Succinate [cytosol] ⇌ Succinate [peroxisome]. Succinate Transporter, Peroxisome, no gene assigned. unknown mechanism NJ
- Taurocholic acid [peroxisome] ⇌ Taurocholic acid [cytosol]. Bile Acid Intracellular Transport, no gene assigned. unknown mechanism, however bile acids need to be secreted out of the cell NJ
- Taurochenodeoxycholate [peroxisome] ⇌ Taurochenodeoxycholate [cytosol]. Bile Acid Intracellular Transport, no gene assigned. unknown mechanism, however bile acids need to be secreted out of the cell NJ
- Tetracosa-6,9,12,15,18,21-All-Cis-Hexaenoyl Coenzyme A [cytosol] ⇌ Tetracosa-6,9,12,15,18,21-All-Cis-Hexaenoyl Coenzyme A [peroxisome]. Fatty Acid Intracellular Transport, no gene assigned. interaction between peroxisomes and ER (some enzymes on the outer membrane) NJ
- (9Z,12Z,15Z,18Z,21Z)-Tetracosapentaenoyl Coenzyme A [cytosol] ⇌ (9Z,12Z,15Z,18Z,21Z)-Tetracosapentaenoyl Coenzyme A [peroxisome]. Fatty Acid Intracellular Transport, no gene assigned. interaction between peroxisomes and ER (some enzymes on the outer membrane) NJ
- Tetracosa-6,9,12,15,18-All-Cis-Pentaenoyl Coenzyme A [cytosol] ⇌ Tetracosa-6,9,12,15,18-All-Cis-Pentaenoyl Coenzyme A [peroxisome]. Fatty Acid Intracellular Transport, no gene assigned. interaction between peroxisomes and ER (some enzymes on the outer membrane) NJ
- (9Z,12Z,15Z,18Z)-Tetracosatetraenoyl Coenzyme A [cytosol] ⇌ (9Z,12Z,15Z,18Z)-Tetracosatetraenoyl Coenzyme A [peroxisome]. Fatty Acid Intracellular Transport, no gene assigned. interaction between peroxisomes and ER (some enzymes on the outer membrane) NJ
- 3Alpha,7Alpha,12Alpha-Trihydroxy-5Beta-Cholestanoate [mitochondrion] ⇌ 3Alpha,7Alpha,12Alpha-Trihydroxy-5Beta-Cholestanoate [peroxisome]. Lipid, Flip-Flop Intracellular Transport, no gene assigned. PMID 12840657. cholesterol precursor, transport by "diffusion" -> actually beleived to be flip-flop mechanism (PMID: 12840657). NJ
- 3Alpha,7Alpha,12Alpha-Trihydroxy-5Beta-Cholestanoate [cytosol] ⇌ 3Alpha,7Alpha,12Alpha-Trihydroxy-5Beta-Cholestanoate [peroxisome]. HMR 1623, no gene assigned.
- 1-Piperideine-6-Carboxylate [cytosol] ⇌ 1-Piperideine-6-Carboxylate [peroxisome]. 2, 3, 4, 5-Tetrahydropyridine-2-Carboxylate Transport, Peroxisomal, no gene assigned.
- Eicosa-5,8,11,14,17-All-Cis-Pentaenoyl Coenzyme A [cytosol] ⇌ Eicosa-5,8,11,14,17-All-Cis-Pentaenoyl Coenzyme A [peroxisome]. Fatty Acid Intracellular Transport, no gene assigned. interaction between peroxisomes and ER (some enzymes on the outer membrane) NJ
- Urate [peroxisome] → Urate [cytosol]. Urate Export from Peroxisome, no gene assigned.
- Xanthine [cytosol] → Xanthine [peroxisome]. Xanthine Diffusion in Peroxisome, no gene assigned.
- Taurine [cytosol] → Taurine [peroxisome]. Neurotransmitter:Sodium Symporter (Nss) Tcdb:2.A.22.3.3, encoded by SLC6A6.
- (R)-Mevalonate [cytosol] ⇌ (R)-Mevalonate [peroxisome]. Mct 1 Transport Reaction, encoded by SLC16A1.
- Lanosterol [endoplasmic reticulum] → Lanosterol [peroxisome]. Postulated Transport Reaction, no gene assigned.
- H2O [endoplasmic reticulum] + 3Alpha,7Alpha-Dihydroxy-5Beta-Cholestanoyl Coenzyme A [endoplasmic reticulum] + ATP [endoplasmic reticulum] → 3Alpha,7Alpha-Dihydroxy-5Beta-Cholestanoyl Coenzyme A [peroxisome] + ADP [endoplasmic reticulum] + H+ [endoplasmic reticulum] + Orthophosphate [endoplasmic reticulum]. Postulated Transport Reaction, no gene assigned.
- 3Alpha,7Alpha-Dihydroxy-5Beta-Cholestanoyl Coenzyme A [cytosol] ⇌ 3Alpha,7Alpha-Dihydroxy-5Beta-Cholestanoyl Coenzyme A [peroxisome]. HMR 1701, no gene assigned.
- H2O [endoplasmic reticulum] + (25R)-3Alpha,7Alpha,12Alpha-Trihydroxy-5Beta-Cholestan-26-Oyl Coenzyme A [endoplasmic reticulum] + ATP [endoplasmic reticulum] → (25R)-3Alpha,7Alpha,12Alpha-Trihydroxy-5Beta-Cholestan-26-Oyl Coenzyme A [peroxisome] + ADP [endoplasmic reticulum] + H+ [endoplasmic reticulum] + Orthophosphate [endoplasmic reticulum]. Postulated Transport Reaction, no gene assigned.
- (25R)-3Alpha,7Alpha,12Alpha-Trihydroxy-5Beta-Cholestan-26-Oyl Coenzyme A [cytosol] ⇌ (25R)-3Alpha,7Alpha,12Alpha-Trihydroxy-5Beta-Cholestan-26-Oyl Coenzyme A [peroxisome]. 7Alpha-Hydroxycholest-4-En-3-One 12Alpha-Hydroxylase, encoded by CYP8B1.
- Chenodeoxycholoyl Coenzyme A [peroxisome] ⇌ Chenodeoxycholoyl Coenzyme A [cytosol]. Postulated Transport Reaction, no gene assigned.
- Propanoyl Coenzyme A [cytosol] ⇌ Propanoyl Coenzyme A [peroxisome]. Postulated Transport Reaction, no gene assigned.
- Dihydroxyacetone Phosphate [cytosol] ⇌ Dihydroxyacetone Phosphate [peroxisome]. Free Diffusion, no gene assigned.
- H2O [cytosol] + ATP [cytosol] + Arachidonate [cytosol] → H+ [cytosol] + ADP [cytosol] + Orthophosphate [cytosol] + Arachidonate [peroxisome]. ATP-Binding Cassette (ABC) Tcdb:3.A.1.203.3, encoded by ABCD1.
- H2O [cytosol] + ATP [cytosol] + Propanoyl Coenzyme A [cytosol] → H+ [cytosol] + ADP [cytosol] + Orthophosphate [cytosol] + Propanoyl Coenzyme A [peroxisome]. ATP-Binding Cassette (ABC) Tcdb:3.A.1.203.3, encoded by ABCD1.
- H2O [cytosol] + ATP [cytosol] + Linoleic Coenzyme A [cytosol] → H+ [cytosol] + ADP [cytosol] + Orthophosphate [cytosol] + Linoleic Coenzyme A [peroxisome]. ATP-Binding Cassette (ABC) Tcdb:3.A.1.203.3, encoded by ABCD1.
- H2O [cytosol] + ATP [cytosol] + Arachidonoyl Coenzyme A [cytosol] → H+ [cytosol] + ADP [cytosol] + Orthophosphate [cytosol] + Arachidonoyl Coenzyme A [peroxisome]. ATP-Binding Cassette (ABC) Tcdb:3.A.1.203.3, encoded by ABCD1.
- H+ [peroxisome] + (S)-Lactate [peroxisome] ⇌ H+ [cytosol] + (S)-Lactate [cytosol]. Major Facilitator (Mfs) Tcdb:2.A.1.13.1, encoded by SLC16A1.
- H2O [cytosol] + ATP [cytosol] + 3Alpha,7Alpha,12Alpha-Trihydroxy-5Beta-Cholestanoate [cytosol] → H+ [cytosol] + ADP [cytosol] + Orthophosphate [cytosol] + 3Alpha,7Alpha,12Alpha-Trihydroxy-5Beta-Cholestanoate [peroxisome]. ATP-Binding Cassette (ABC) Tcdb:3.A.1.203.1, encoded by ABCD3.
- H2O [cytosol] + ATP [cytosol] + 3Alpha,7Alpha-Dihydroxy-5Beta-Cholestanate [cytosol] → H+ [cytosol] + ADP [cytosol] + Orthophosphate [cytosol] + 3Alpha,7Alpha-Dihydroxy-5Beta-Cholestanate [peroxisome]. ATP-Binding Cassette (ABC) Tcdb:3.A.1.203.1, encoded by ABCD3.
- H2O [cytosol] + ATP [cytosol] + Palmitoyl Coenzyme A (N-C16:0 Coenzyme A) [cytosol] → H+ [cytosol] + ADP [cytosol] + Orthophosphate [cytosol] + Palmitoyl Coenzyme A (N-C16:0 Coenzyme A) [peroxisome]. Transport of Palmitoylcoa into Peroxisomes, encoded by ABCD1. however palmitic acid is more favourable for mitochondrial beta oxidation
- O-Acetylcarnitine [peroxisome] ⇌ O-Acetylcarnitine [cytosol]. Transport of Acetylcarnitine from Peroxisomes to Cytosol, encoded by SLC25A20.
- 4,8-Dimethylnonanoyl Carnitine [peroxisome] ⇌ 4,8-Dimethylnonanoyl Carnitine [cytosol]. Transport of Dimethylnonanoylcarnitine from Peroxisomes to Cytosol, encoded by SLC25A20. mentioned in recon1 as SCP22x.  CACT activity has been reported in peroxisomes and they mediate transfer of acylcarnitine from peroxisomes to cytosol and then furher uptake into mitochondria.CACT are concentration dependant,uniport transporters acting in ping-pong mechanism. Synonym is CACT
- H2O [cytosol] + ATP [cytosol] + (4Z,7Z,10Z,13Z,16Z)-Docosapentaenoyl Coenzyme A [cytosol] → H+ [cytosol] + ADP [cytosol] + Orthophosphate [cytosol] + (4Z,7Z,10Z,13Z,16Z)-Docosapentaenoyl Coenzyme A [peroxisome]. Transport of Docosapentenoylcoa into Peroxisomes., encoded by (ABCD1) and (ABCD2). mentioned in recon1 as   DCSPTN1COAtx
- H2O [cytosol] + ATP [cytosol] + 13-Docosenoyl Coenzyme A [cytosol] → H+ [cytosol] + ADP [cytosol] + Orthophosphate [cytosol] + 13-Docosenoyl Coenzyme A [peroxisome]. Transport of 13-Docosenoylcoa into Peroxisomes, encoded by (ABCD1) and (ABCD2).
- H2O [cytosol] + ATP [cytosol] + Docosanoyl Coenzyme A [cytosol] → H+ [cytosol] + ADP [cytosol] + Orthophosphate [cytosol] + Docosanoyl Coenzyme A [peroxisome]. Transport of Behenoylcoa into Peroxisomes, encoded by (ABCD1) and (ABCD2).
- H2O [cytosol] + ATP [cytosol] + Tetracosanoyl Coenzyme A [cytosol] → H+ [cytosol] + ADP [cytosol] + Orthophosphate [cytosol] + Tetracosanoyl Coenzyme A [peroxisome]. Transport of Lignocericyl Coenzyme A from Cytosol to Peroxisome., encoded by (ABCD1) and (ABCD2). PMID 18854420. 4 peroxisomal transporters have been identified. ABCD1,ABCD2,PMP69 and PMP70.all are ABC half transporters, role of only ABCD1 has been characterized in details.role of ABCD2 identified recently in PMID: 18854420
- H2O [cytosol] + ATP [cytosol] + Cis-15-Tetracosenoyl Coenzyme A [cytosol] → H+ [cytosol] + ADP [cytosol] + Orthophosphate [cytosol] + Cis-15-Tetracosenoyl Coenzyme A [peroxisome]. Transport of Nervonylcoa into Peroxisomes, encoded by (ABCD1) and (ABCD2).
- H2O [cytosol] + ATP [cytosol] + Phytanoyl Coenzyme A [cytosol] → H+ [cytosol] + ADP [cytosol] + Orthophosphate [cytosol] + Phytanoyl Coenzyme A [peroxisome]. Transport of Phytanoylcoa from Cytosol to Peroxisomes., encoded by ABCD3. already present in recon 1 but without coupled atp hydrolysis
- H2O [cytosol] + ATP [cytosol] + Stearoyl Coenzyme A (N-C18:0 Coenzyme A) [cytosol] → H+ [cytosol] + ADP [cytosol] + Orthophosphate [cytosol] + Stearoyl Coenzyme A (N-C18:0 Coenzyme A) [peroxisome]. Transport of Stearoyl Coenzyme A from Cytosol to Peroxisomes, encoded by ABCD1. mentioned in recon1 as  STCOAtx
- H2O [cytosol] + ATP [cytosol] + Stearidonoyl Coenzyme A [cytosol] → H+ [cytosol] + ADP [cytosol] + Orthophosphate [cytosol] + Stearidonoyl Coenzyme A [peroxisome]. Transport of Stearidonylcoa into Peroxisomes., encoded by ABCD1.
- (S)-Lactate [peroxisome] → (S)-Lactate [cytosol]. Lactate Transport, no gene assigned. for regeneration of nad in peroxisomes, for providing nad to the beta oxidation
- (S)-Malate [peroxisome] ⇌ (S)-Malate [cytosol]. Transport Reaction for Malate, no gene assigned. added during gap-filling, no evidence for such a reaction. only assumed.
- NAD+ [cytosol] ⇌ NAD+ [peroxisome]. Transport of NAD into Peroxisome, no gene assigned.
- Lithocholate [peroxisome] ⇌ Lithocholate [cytosol]. Transport of Lithocholate, Intracellular, no gene assigned. no evidence for such reaction,diffusion is assumed.
- Hexanoyl Coenzyme A (N-C6:0Coenzyme A) [peroxisome] ⇌ Hexanoyl Coenzyme A (N-C6:0Coenzyme A) [cytosol]. Transport of Hexanoate, Peroxisome, no gene assigned.
- Sodium [cytosol] + L-Pipecolic Acid [cytosol] ⇌ L-Pipecolic Acid [peroxisome] + Sodium [peroxisome]. Transport of L-Pipecolic Acid by Sodium Symport, Intracellular, no gene assigned.
- Lysophosphatidic Acid [cytosol] → Lysophosphatidic Acid [peroxisome]. Intracellular Transport of Lysophosphatidic Acid, no gene assigned. no evidence, added to avoid deadend. Lung reconstruction rxn.
- Hexanoate (N-C6:0) [peroxisome] ⇌ Hexanoate (N-C6:0) [cytosol]. Transport of Hexanoate (N-C6:0), Peroxisome, no gene assigned. No evidence found for such reaction, added for resolving deadend
- Taurolithocholate [cytosol] ⇌ Taurolithocholate [peroxisome]. Transprot of Taurolithocholate, Peroxisomal, no gene assigned.
- 3-Hydroxy-Adipate [peroxisome] → 3-Hydroxy-Adipate [cytosol]. Transport of 3-Hydroxy-Adipate, Peroxisomal, no gene assigned. no evidence found for such reaction, but detected in blood and urine (HMDB00345)
- 3-Hydroxy-Sebacic Acid [peroxisome] → 3-Hydroxy-Sebacic Acid [cytosol]. Transportof 3-Hydroxy-Sebacic Acid, Peroxisomal, no gene assigned. no evidence found for such reaction, but detected in blood and urine (HMDB00350)
- 3-Hydoxy-Suberic Acid [peroxisome] → 3-Hydoxy-Suberic Acid [cytosol]. Transport of 3-Hydoxy-Suberic Acid, Peroxisomal, no gene assigned. no evidence found for such reaction, but detected in blood and urine (HMDB00325)
- 5-Guanidino-2-Oxopentanoic Acid [peroxisome] ⇌ 5-Guanidino-2-Oxopentanoic Acid [cytosol]. Transport of 5-Guanidino-2-Oxopentanoic Acid, Peroxisomal, no gene assigned. No evidence found for such reaction, so diffusion assumed.
- 5-Amino-2-Oxopentanoic Acid [peroxisome] ⇌ 5-Amino-2-Oxopentanoic Acid [cytosol]. Transport of 5-Amino-2-Oxopentanoic Acid, Peroxisome, no gene assigned. no evidence found for specific transporter
- D-Arginine [cytosol] ⇌ D-Arginine [peroxisome]. Transport of D-Arginine, Peroxisome, no gene assigned. no evidence found for specific transporter
- Activation-PPARA [cytosol] → Activation-PPARA [peroxisome]. HMR_0028, encoded by (ACOX1) or (PEX11A).
- 1-(1Z-Hexadecenyl)-Glycero-3-Phosphate [peroxisome] → 1-(1Z-Hexadecenyl)-Glycero-3-Phosphate [cytosol]. HMR_0707, no gene assigned.
- Leukotriene B4 [cytosol] ⇌ Leukotriene B4 [peroxisome]. HMR 1104, no gene assigned.
- W-Carboxy Leukotriene B4 [cytosol] ⇌ W-Carboxy Leukotriene B4 [peroxisome]. HMR 1135, no gene assigned.
- 5-Oxo-6-Trans-Leukotriene B4 [cytosol] ⇌ 5-Oxo-6-Trans-Leukotriene B4 [peroxisome]. HMR_1144, no gene assigned.
- 3-Oxo-10(R)-Hydroxy-Octadeca-6E,8E,12Z-Trienoate [cytosol] ⇌ 3-Oxo-10(R)-Hydroxy-Octadeca-6E,8E,12Z-Trienoate [peroxisome]. HMR_1172, no gene assigned.
- 5-Oxo-6E-12-Epi-Leukotriene B4 [cytosol] ⇌ 5-Oxo-6E-12-Epi-Leukotriene B4 [peroxisome]. HMR_1188, no gene assigned.
- 3-Oxo-10(S)-Hydroxy-Octadeca-6E,8E,12Z-Trienoate [cytosol] ⇌ 3-Oxo-10(S)-Hydroxy-Octadeca-6E,8E,12Z-Trienoate [peroxisome]. HMR_1214, no gene assigned.
- 20-COOH-10,11-Dihydro-Leukotriene B4 [cytosol] ⇌ 20-COOH-10,11-Dihydro-Leukotriene B4 [peroxisome]. HMR 1242, no gene assigned.
- 10,11-Dihydro-Ltb4 Coenzyme A [cytosol] → 10,11-Dihydro-Ltb4 Coenzyme A [peroxisome]. HMR_1268, no gene assigned.
- 10,11-Dihydro-12-Epi-Leukotriene B4 [cytosol] ⇌ 10,11-Dihydro-12-Epi-Leukotriene B4 [peroxisome]. HMR 1283, no gene assigned.
- Leukotriene E4 [cytosol] → Leukotriene E4 [peroxisome]. HMR_1286, no gene assigned.
- Cholate [peroxisome] → Cholate [cytosol]. Cholate Coenzyme A Ligase, encoded by (SLC27A5) or (SLC27A2).
- 25(R)Tetrahca Coenzyme A [cytosol] → 25(R)Tetrahca Coenzyme A [peroxisome]. HMR 1758, no gene assigned.
- 3,7,24Thca Coenzyme A [cytosol] → 3,7,24Thca Coenzyme A [peroxisome]. HMR 1759, no gene assigned.
- Deoxycholoyl Coenzyme A [cytosol] ⇌ Deoxycholoyl Coenzyme A [peroxisome]. HMR_1836, no gene assigned.
- Estrone-2,3-Quinone [cytosol] ⇌ Estrone-2,3-Quinone [peroxisome]. HMR_2067, no gene assigned.
- Estrone-3,4-Quinone [cytosol] ⇌ Estrone-3,4-Quinone [peroxisome]. HMR_2082, no gene assigned.
- 17Beta-Estradiol-3,4-Quinone [cytosol] ⇌ 17Beta-Estradiol-3,4-Quinone [peroxisome]. HMR_2093, no gene assigned.
- 17Beta-Estradiol-2,3-Quinone [cytosol] ⇌ 17Beta-Estradiol-2,3-Quinone [peroxisome]. HMR_2104, no gene assigned.
- 5-Oxo-EPE [cytosol] ⇌ 5-Oxo-EPE [peroxisome]. HMR_2547, no gene assigned.
- Timnodonic Acid C20:5, N-3 [cytosol] ⇌ Timnodonic Acid C20:5, N-3 [peroxisome]. HMR_2575, no gene assigned.
- H2O [cytosol] + ATP [cytosol] + 13Z-Eicosenoyl Coenzyme A [cytosol] → H+ [cytosol] + ADP [cytosol] + Orthophosphate [cytosol] + 13Z-Eicosenoyl Coenzyme A [peroxisome]. HMR_3017, encoded by (BCAP31) or (PNCK) or (DUSP9) or (ABCD1) or (SRPK3) or (IDH3G) or (L1CAM) or (PLXNB3) or (PDZD4) or (SLC6A8) or (SSR4).
- Tricosanoyl Coenzyme A [cytosol] ⇌ Tricosanoyl Coenzyme A [peroxisome]. HMR 3018, encoded by ABCD1.
- 12Z,15Z,18Z,21Z-Tetracosatetraenoyl Coenzyme A [cytosol] ⇌ 12Z,15Z,18Z,21Z-Tetracosatetraenoyl Coenzyme A [peroxisome]. HMR 3021, encoded by ABCD1.
- 17Z-Hexacosenoyl Coenzyme A [cytosol] → 17Z-Hexacosenoyl Coenzyme A [peroxisome]. HMR 3023, encoded by ABCD1.
- Acetyl Coenzyme A [cytosol] ⇌ Acetyl Coenzyme A [peroxisome]. HMR 3106, no gene assigned.
- Phytanate [cytosol] → Phytanate [peroxisome]. HMR 3478, no gene assigned.
- Formaldehyde [cytosol] ⇌ Formaldehyde [peroxisome]. HMR 3867, no gene assigned.
- L-Alanine [cytosol] ⇌ L-Alanine [peroxisome]. HMR 4790, no gene assigned.
- H+ [cytosol] + Orthophosphate [cytosol] ⇌ H+ [peroxisome] + Orthophosphate [peroxisome]. HMR_5344, no gene assigned.
- Spermine [cytosol] ⇌ Spermine [peroxisome]. HMR_6928, no gene assigned.
- Spermidine [cytosol] ⇌ Spermidine [peroxisome]. HMR_6937, no gene assigned.
- Reduced Glutathione [cytosol] → Reduced Glutathione [peroxisome]. HMR_9014, no gene assigned.
- Acetate [peroxisome] ⇌ Acetate [cytosol]. HMR_9679, no gene assigned.
- Oxaloacetate [peroxisome] ⇌ Oxaloacetate [cytosol]. Oxaloacetate transport, glycosomal, no gene assigned.
- O-Alkylglycerone Phosphate [cytosol] ⇌ O-Alkylglycerone Phosphate [peroxisome]. HMR_7596, no gene assigned.
- L-Carnitine [cytosol] + O-Propanoylcarnitine [peroxisome] → L-Carnitine [peroxisome] + O-Propanoylcarnitine [cytosol]. Carnitine-Propcarnitine Carrier, Peroxisomal, no gene assigned. copied from NCD's CRNCARtp NJ
- L-Carnitine [cytosol] + L-Palmitoylcarnitine [peroxisome] ⇌ L-Palmitoylcarnitine [cytosol] + L-Carnitine [peroxisome]. Facilitated Diffusion, no gene assigned.
- L-Carnitine [peroxisome] + Malonyl-Carnitin [cytosol] → L-Carnitine [cytosol] + Malonyl-Carnitin [peroxisome]. Facilitated Diffusion, no gene assigned.
- L-Carnitine [cytosol] + O-Acetylcarnitine [peroxisome] → O-Acetylcarnitine [cytosol] + L-Carnitine [peroxisome]. Carnitine-Acetylcarnitine Carrier, Peroxisomal, encoded by CRAT.
- L-Carnitine + Butanoyl Coenzyme A ⇌ CoA + Butyryl Carnitine in the peroxisome. Esterification of Butyrylcoa to Butyrylcarnitine for Transport, encoded by CROT. crot shows activity for C6 to C10 fatty acylcoa, however some amont of activity for short chain fattyacylcoa also. The exit from peroxisomes can also be at the hexanoylcoa stage which is more frequently observed.however some levels of activity is also seen at the bytyrylcoa stage.
- Butyryl Carnitine [peroxisome] ⇌ Butyryl Carnitine [cytosol]. Transport of Bytyrylcarnitine from Peroxisomes, encoded by SLC25A20. should be noted that shortchain acylcarnitines are freely permeable accross membrane
- L-Carnitine + Hexanoyl Coenzyme A (N-C6:0Coenzyme A) ⇌ CoA + Hexanoyl Carnitine in the peroxisome. Esterification of Of Hexanoylcoa for Transport into Cytosol, encoded by CROT.
- Hexanoyl Carnitine [peroxisome] ⇌ Hexanoyl Carnitine [cytosol]. Transport of Hexanoylcarnitine into Cytosol, encoded by SLC25A20. short and medium chain acylcarnitines are also freely permeable accros the membrane.
- L-Carnitine [cytosol] ⇌ L-Carnitine [peroxisome]. Reversible Transport of L-Carnitine in Peroxisome, no gene assigned. added during gap filling.
- L-Carnitine [cytosol] + Octanoyl Carnitine [peroxisome] → L-Carnitine [peroxisome] + Octanoyl Carnitine [cytosol]. Cot Facilitated Diffusion, encoded by CROT.
- L-Carnitine [cytosol] + Linoleyl Carnitine [peroxisome] → L-Carnitine [peroxisome] + Linoleyl Carnitine [cytosol]. Facilitated Diffusion, no gene assigned.
- L-Carnitine [cytosol] + C20:4 Carnitine [endoplasmic reticulum] ⇌ C20:4 Carnitine [cytosol] + L-Carnitine [endoplasmic reticulum]. Facilitated Diffusion, no gene assigned.
- Pristanoyl Coenzyme A [peroxisome] ⇌ Pristanoyl Coenzyme A [cytosol]. Transport of Pristanoyl Coenzyme A, Peroxisomal, no gene assigned. PMID 11591435. Mechanism not known, see PMID 11591435 for justification. NJ
- H2O [cytosol] + ATP [cytosol] + Pristanoyl Coenzyme A [cytosol] → H+ [cytosol] + ADP [cytosol] + Orthophosphate [cytosol] + Pristanoyl Coenzyme A [peroxisome]. Transport of Pristanoylcoa from Cytosol to Peroxisomes., encoded by ABCD3.
- Choloyl Coenzyme A [peroxisome] ⇌ Choloyl Coenzyme A [cytosol]. Postulated Transport Reaction, no gene assigned.
- H2O [cytosol] + ATP [cytosol] + Choloyl Coenzyme A [cytosol] → H+ [cytosol] + ADP [cytosol] + Orthophosphate [cytosol] + Choloyl Coenzyme A [peroxisome]. ATP-Binding Cassette (ABC) Tcdb:3.A.1.203.3, encoded by ABCD1.
- Glycerol 3-Phosphate [cytosol] ⇌ Glycerol 3-Phosphate [peroxisome]. Free Diffusion, no gene assigned.
- Glycerol 3-Phosphate [peroxisome] → Glycerol 3-Phosphate [cytosol]. Glycerol Phopshate Exit into Cytosol, no gene assigned. for regeneration of nad in peroxisomes, for providing nad to the beta oxidation
- H2O [cytosol] + ATP [cytosol] + Hexadecanoate (N-C16:0) [cytosol] → H+ [cytosol] + ADP [cytosol] + Orthophosphate [cytosol] + Hexadecanoate (N-C16:0) [peroxisome]. ATP-Binding Cassette (ABC) Tcdb:3.A.1.203.3, encoded by ABCD1.
- Hexadecanoate (N-C16:0) [peroxisome] → Hexadecanoate (N-C16:0) [cytosol]. HMR_9678, no gene assigned.
- H+ [cytosol] + D-Ornithine [peroxisome] ⇌ H+ [peroxisome] + D-Ornithine [cytosol]. Transport of Ornithine, Peroxisomal, no gene assigned. Two isoforms of the human ornithine carrier, ORC1 and ORC2, have been identified by overexpression of the proteins in bacteria and by study of the transport properties of the purified proteins reconstituted into liposomes. Both transport L-isomers of ornithine, lysine, arginine, and citrulline by exchange and by unidirectional mechanisms, and they are inactivated by the same inhibitors. ORC2 has a broader specificity than ORC1, and L- and D-histidine, L-homoarginine, and D-isomers of ornithine, lysine, and ornithine are all substrates. Both proteins are expressed in a wide range of human tissu
- D-Ornithine [cytosol] ⇌ D-Ornithine [peroxisome]. HMR 9179, no gene assigned.